1496.5989.PATRIC.KEGGprot.bhi (csbl/cdifficile_diet_interactions), a genome-scale metabolic model of an organism or community that the file does not name: subsystems with one or two reactions
The model file names no subsystems; reactions are grouped by the subsystem or pathway that their identifiers have in BiGG, VMH, KEGG or MetaCyc, so a group may be only a fragment of its pathway.
The model names genes by KEGG entries, such as cdf:CD630_22130. These are probably homologs, not this organism's own genes.

- H2CO3 + H+ <=> H2O + CO2 in the cytosol. Carbonic acid hydro-lyase (EC 4.2.1.1), encoded by cdf:CD630_22130 or aza:AZKH_0511.
Subsystem: cyanate degradation

- (2-Naphthyl)methanol + NAD <=> 2-Naphthaldehyde + NADH + H+ in the cytosol. Alcohol:Nad+ Oxidoreductase (EC 1.1.1.1), encoded by pdc:CDIF630_03250 or pfu:PF0075 or pdc:CDIF630_03291 or cdf:CD630_03340 or toc:Toce_0214.
- 1-Naphthalenemethanol + NAD <=> 1-Naphthaldehyde + NADH + H+ in the cytosol. 1-Hydroxymethylnaphthalene:Nad+ Oxidoreductase (EC 1.1.1.1), encoded by pdc:CDIF630_03250 or pfu:PF0075 or pdc:CDIF630_03291 or cdf:CD630_03340 or toc:Toce_0214.
Subsystem: Naphthalene degradation

- Pyruvate + NAD + CoA <=> NADH + CO2 + Acetyl-CoA in the cytosol. Pyruvate Dehydrogenase (EC 1.2.1.-, 1.2.1.M10, 1.2.4.1), encoded by lgo:JCM16774_1759 or lhf:JCM16775_0837 or cdf:CD630_00390 or cdf:CD630_07230 or cdf:CD630_00380.
Subsystem: pyruvate fermentation to acetate and lactate I

- Chloral hydrate + NADH + H+ <=> Trichloroethanol + H2O + NAD in the cytosol. Trichloroethanol:NAD+ oxidoreductase (EC 1.1.1.1), encoded by pfu:PF0075 or toc:Toce_0214.
Subsystem: Metabolism of xenobiotics by cytochrome P450

- Retinol + NAD <=> Retinal + NADH + H+ in the cytosol. Retinol Dehydrogenase (EC 1.1.1.1, 1.1.1.105), encoded by pfu:PF0075 or toc:Toce_0214.
Subsystem: Retinol metabolism

- D-Alanine + ATP + D-Lactate <=> (2R)-2-(D-Alanyloxy)propanoic acid + ADP + Phosphate in the cytosol. D-Alanine:(R)-Lactate Ligase (Adp-Forming) (EC 6.1.2.1), encoded by efa:EF2294.
Subsystem: vancomycin resistance I

- FMN + (S)-4-Hydroxymandelate <=> FMNH2 + 4-Hydroxybenzoylformate in the cytosol. rxn04482, encoded by pdc:CDIF630_02628 or pdc:CDIF630_01416.
Subsystem: Biosynthesis of vancomycin group antibiotics

- ribose-5-phosphate + Aminofructose 6-phosphate <=> Iminoerythrose 4-phosphate + Sedoheptulose7-phosphate in the cytosol. 1-deoxy-1-imino-D-erythrose 4-phosphate synthase (EC 2.2.1.1), encoded by cdf:CD630_23220 or cdf:CD630_34600 or cdf:CD630_34590 or rfa:A3L23_04943 or apv:Apar_0129 or cdf:CD630_23210.
Subsystem: Biosynthesis of ansamycins

- D-fructose-6-phosphate + Glyceraldehyde3-phosphate <=> D-Erythrose4-phosphate + D-Xylulose5-phosphate in the cytosol. Transketolase, Putative (EC 2.2.1.1), encoded by cdf:CD630_23220 or cdf:CD630_34600 or cdf:CD630_34590 or rfa:A3L23_04943 or apv:Apar_0129 or cdf:CD630_23210.
- Glycerone-phosphate + D-Erythrose4-phosphate <=> Sedoheptulose 1,7-bisphosphate in the cytosol. Sedoheptulose 1,7-Bisphosphate D-Glyceraldehyde-3-Phosphate-Lyase (EC 4.1.2.-, 4.1.2.13), encoded by cdf:CD630_31350 or cdc:CD196_0388.
Subsystem: Carbon fixation in photosynthetic organisms

- Ciliatine + Pyruvate <=> Phosphonoacetaldehyde + L-Alanine in the cytosol. (2-Aminoethyl)phosphonate:pyruvate aminotransferase (EC 2.6.1.37), encoded by cdf:CD630_07400.
- Phosphonoacetaldehyde + H2O => Phosphate + H+ + Acetaldehyde in the cytosol. 2-Phosphonoacetaldehyde phosphonohydrolase (EC 3.11.1.1), encoded by cdc:CD196_2693.
Subsystem: Phosphonate and phosphinate metabolism

- 2-Hydroxy-5-methyl-cis,cis-muconic semialdehyde + H2O => 2-Hydroxy-cis-hex-2,4-dienoate + Formate + H+ in the cytosol. 2-Hydroxy-5-methyl-cis,cis-muconic-semialdehyde formylhydrolase (EC 3.7.1.9), encoded by pnp:IJ22_48610.
Subsystem: Xylene degradation

- GDP-mannose + Dolichyl phosphate + H+ <=> Dolichyl phosphate D-mannose + GDP in the cytosol. GDPmannose:dolichyl-phosphate O-beta-D-mannosyltransferase (EC 2.4.1.83), encoded by clg:Calag_0379 or hals:D7D81_14135.
Subsystem: N-Glycan biosynthesis

- dTDP-4-oxo-6-deoxy-D-glucose <=> TDP-3-keto-6-deoxy--alphaD-galactose in the cytosol. Dtdp-4-Dehydro-6-Deoxy-Alpha-D-Glucopyranose:Dtdp-3-Dehydro-6-Deoxy-Alpha-D-Galactopyranose Isomerase (EC 5.3.2.3), encoded by ag:AAS55720.
- dTDP-3-amino-3,6-dideoxy-alpha-D-galactopyranose + 2-Oxoglutarate <=> TDP-3-keto-6-deoxy--alphaD-galactose + L-Glutamate in the cytosol. Dtdp-3-Amino-3,6-Dideoxy-Alpha-D-Galactopyranose:2-Oxoglutarate Aminotransferase (EC 2.6.1.90), encoded by ag:AAS55722.
Subsystem: dTDP-3-acetamido-alpha-D-fucose biosynthesis

- 5-Methylthioadenosine + H2O + H+ <=> 5'-Deoxy-5'-methylthioinosine + NH3 in the cytosol. S-Methyl-5'-Thioadenosine Amidohydrolase (EC 3.5.4.31), encoded by abao:BEQ56_08585 or barc:AOA65_0527 or cdf:CD630_20890 or cdf:CD630_20820 or cdf:CD630_27050.
Subsystem: S-methyl-5'-thioadenosine degradation III

- Molybdopterin + ATP <=> 5'-O-{[({[(5aR,8R,9aR)-2-amino-4-oxo-6-sulfanyl-7-sulfido-3,5,5a,8,9a,10-hexahydro-4H-pyrano[3,2-g]pteridin-8-yl]methoxy}phosphinato)oxy]phosphinato}adenosine + PPi in the cytosol. ATP:molybdopterin adenylyltransferase (EC 2.7.7.75), encoded by psub:Pelsub_P1356 or pdc:CDIF630_01900.
- Molybdate + 5'-O-{[({[(5aR,8R,9aR)-2-amino-4-oxo-6-sulfanyl-7-sulfido-3,5,5a,8,9a,10-hexahydro-4H-pyrano[3,2-g]pteridin-8-yl]methoxy}phosphinato)oxy]phosphinato}adenosine + H+ <=> Mo-molybdopterin + H2O + AMP in the cytosol. Adenylyl-Molybdopterin:Molybdate Molybdate Transferase (Amp-Forming) (EC 2.10.1.1), encoded by dde:Dde_3228 or cdf:CD630_10810 or aai:AARI_04680 or vsh:BSZ05_14525 or iva:Isova_2221 or lxl:KDY119_02433.
Subsystem: molybdenum cofactor biosynthesis

- Glycerone + Phosphoenolpyruvate => Pyruvate + Glycerone-phosphate in the cytosol. Phosphoenolpyruvate:glycerone phosphotransferase (EC 2.7.1.121), encoded by mant:BHD05_11420 or aua:M673_19535 or alf:CFBP5473_16445.
Subsystem: glycerol degradation V

- (+)-chiro-inositol + NAD <=> (2R,3R,4S,5S,6R)-2,3,4,5,6-pentahydroxycyclohexanone + NADH + H+ in the cytosol. D-Chiro-Inositol:Nad+ Oxidoreductase (EC 1.1.1.18, 1.1.1.369), encoded by str:Sterm_4008 or phy:AJ81_08215.
- scyllo-Inositol + NADP <=> NADPH + H+ + 2-Inosose in the cytosol. scyllo-inositol:NADP+ oxidoreductase (EC 1.1.1.-, 1.1.1.371), encoded by cdf:CD630_28550.
Subsystem: Inositol phosphate metabolism

- H2O + Trehalose 6-phosphate <=> beta-D-Glucose + beta-D-Glucose 6-phosphate in the cytosol. R06113 (EC 3.2.1.122, 3.2.1.93), encoded by elp:P12B_c3817 or cdf:CD630_25090 or cdf:CD630_30600 or cdf:CD630_30910 or cdf:CD630_08640.
Subsystem: trehalose degradation I (low osmolarity)

- 15(S)-HPETE + 2 GSH => Oxidized glutathione + 15(S)-HETE + H2O in the cytosol. Glutathione: 15-HPETE oxidoreductase (EC 1.11.1.9), encoded by hyh:D3Y59_01250.
- 5(S)-HPETE + 2 GSH => 5-HETE + H2O + Oxidized glutathione in the cytosol. Glutathione: 5-HPETE oxidoreductase (EC 1.11.1.9), encoded by hyh:D3Y59_01250.
Subsystem: Arachidonic acid metabolism

- 2-Oxepanone + H2O => 6-Hydroxyhexanoate + H+ in the cytosol. epsilon-Caprolactone lactonohydrolase (EC 3.1.1.-, 3.1.1.17), encoded by lmoi:VV02_16325 or kphy:AOZ06_24390.
- N-Cyclohexylformamide + H+ <=> Cyclohexyl isocyanide + H2O in the cytosol. N-cyclohexylformamide hydro-lyase (EC 4.2.1.103), encoded by atp:ATR_0560 or mey:TM49_15320.
Subsystem: Caprolactam degradation

- 3-Hydroxy-3-(4-methylpent-3-en-1-yl)glutaryl-CoA <=> 7-Methyl-3-oxo-6-octenoyl-CoA + Acetate in the cytosol. 3-Hydroxy-3-(4-Methylpent-3-En-1-Yl)Glutaryl-Coa Acetate-Lyase (7-Methyl-3-Oxooct-6-Enoyl-Coa-Forming) (EC 4.1.3.26, 4.1.3.4), encoded by cdc:CD196_0747.
Subsystem: Geraniol degradation

- NADPH + FMN + H+ <=> NADP + FMNH2 in the cytosol. FMN reductase (EC 1.5.1.-, 1.5.1.29, 1.5.1.38), encoded by bmur:ABE28_013650 or fpa:FPR_06350 or bay:RBAM_004110.
- NAD + FMNH2 <=> NADH + FMN + H+ in the cytosol. FMNH2:NAD+ oxidoreductase (EC 1.5.1.-, 1.5.1.29, 1.5.1.39), encoded by fpa:FPR_06350 or bay:RBAM_004110.
Subsystem: Butirosin and neomycin biosynthesis

- Acetyl-CoA + Butyryl-CoA <=> 3-Oxohexanoyl-CoA + CoA in the cytosol. Acetyl-Coa C-Acyltransferase, Putative / 3-Ketoacyl-Coa Thiolase, Putative (EC 2.3.1.16, 2.3.1.9), encoded by cdf:CD630_29700 or cdc:CD196_2517 or cdf:CD630_10590.
- H2O + Palmitoyl-CoA => CoA + H+ + Palmitate in the cytosol. Palmitoyl-Coa Deacylase (EC 3.1.2.2, 3.1.2.22), encoded by rst:ATY39_10555 or hhy:Halhy_3688.
Subsystem: Fatty acid elongation

- Estrone 3-sulfate + H2O => Estrone + Sulfate + H+ in the cytosol. Estrone 3-sulfate sulfohydrolase (EC 3.1.6.1, 3.1.6.2), encoded by vir:X953_15095.
Subsystem: Steroid hormone biosynthesis

- NAD + CoA + 2-Oxoglutarate <=> NADH + CO2 + Succinyl-CoA in the cytosol. 2-Oxoglutarate dehydrogenase complex (EC 1.2.1.M9, 1.2.4.2, 1.8.1.4), encoded by cdf:CD630_00390 or cdf:CD630_07230.
Subsystem: superpathway of cytosolic glycolysis (plants), pyruvate dehydrogenase and TCA cycle

- dTDP-L-mycarose + Demethyllactenocin <=> Demethylmacrocin + dTDP in the cytosol. Dtdp-L-Mycarose:Demethyllactenocin 4'-O-Alpha-Mycarosyltransferase (EC 2.4.1.-), encoded by ag:AAD41824.
Subsystem: Biosynthesis of 12-, 14- and 16-membered macrolides

- 3-Hydroxybutanoyl-CoA + NADP <=> NADPH + H+ + Acetoacetyl-CoA in the cytosol. (S)-3-Hydroxybutanoyl-CoA:NADP+ oxidoreductase (EC 1.1.1.157, 1.1.1.36), encoded by cdf:CD630_10580.
Subsystem: acetyl-CoA fermentation to butanoate II

- D-Ribulose5-phosphate <=> D-Arabinose5-phosphate in the cytosol. D-Arabinose-5-Phosphate Aldose-Ketose-Isomerase (EC 5.3.1.13), encoded by pdc:CDIF630_03951 or ncb:C0V82_16690 or pdc:CDIF630_03312.
Subsystem: superpathway of (Kdo)2-lipid A biosynthesis

- ATP + Dephospho-CoA <=> 2'-(5''-triphosphoribosyl)-3'-dephospho-CoA + Adenine in the cytosol. Atp:3'-Dephospho-Coa 5-Triphosphoribosyltransferase (EC 2.4.2.52, 2.7.8.25), encoded by auh:AWM75_07060.
Subsystem: citrate lyase activation

- UDP-N-acetylglucosamine + Undecaprenylphosphate <=> Undecaprenyl diphospho N-acetyl-glucosamine + UMP in the cytosol. Udp-N-Acetyl-D-Glucosamine:Undecaprenyl-Phosphate N-Acetyl-D-Glucosamine Phosphotransferase (EC 2.7.8.33), encoded by pdc:CDIF630_01367.
Subsystem: enterobacterial common antigen biosynthesis

- 3-Ketolactose + H2O <=> 3-Keto-beta-D-galactose + beta-D-Glucose in the cytosol. 3-Ketolactose Hydrolase (EC 3.2.1.23), encoded by mbas:ALGA_0699.
Subsystem: lactose degradation II

- S-Citramalate + Succinyl-CoA <=> L-Citramalyl-CoA + Succinate in the cytosol. Succinyl-CoA:citramalate CoA-transferase (EC 2.8.3.7), encoded by cau:Caur_0178.
Subsystem: C5-Branched dibasic acid metabolism

- Succinyl-CoA + L-Malate <=> Malyl-CoA + Succinate in the cytosol. Succinyl-Coa:Malate Coa-Transferase (EC 2.8.3.-, 2.8.3.22), encoded by cau:Caur_0178.
- Corrinoid + H+ + 5-Methyltetrahydrofolate <=> Methylcorrinoid + Tetrahydrofolate in the cytosol. 5-Methyltetrahydrofolate:Corrinoid Co-Methyltransferase (EC 2.1.1.-, 2.1.1.258, 2.3.1.169), encoded by cdf:CD630_07270.
Subsystem: Carbon fixation pathways in prokaryotes

- N-(6-Aminohexanoyl)-6-aminohexanoate + H2O <=> 2 Epsilcapramine in the cytosol. N-(6-Aminohexanoyl)-6-aminohexanoate amidohydrolase (EC 3.5.1.46), encoded by arr:ARUE_c40930.
Subsystem: nylon-6 oligomer degradation

- (E)-Cinnamoyl-CoA + PLCT <=> (R)-Phenyllactyl-CoA + H+ + (E)-Cinnamate in the cytosol. (E)-cinnamoyl-CoA:(R)-phenyllactate CoA-transferase (EC 2.8.3.17), encoded by piv:NCTC13079_00074 or cby:CLM_3725.
Subsystem: Tropane, piperidine and pyridine alkaloid biosynthesis

- GM2 + H2O <=> GM3 + N-Acetyl-beta-D-galactosamine in the cytosol. N-Acetyl-D-galactosaminyl-(N-acetylneuraminyl)-D-galactosyl-D- glucosylceramide N-acetylhexosaminohydrolase (EC 3.2.1.52), encoded by bbf:BBB_1512.
Subsystem: Glycosphingolipid biosynthesis - ganglio series

- Isochorismate + H2O <=> 2,3-Dihydroxy-2,3-dihydrobenzoate + Pyruvate in the cytosol. Isochorismate pyruvate-hydrolase (EC 3.3.2.1), encoded by thp:BG95_01290.
Subsystem: Biosynthesis of siderophore group nonribosomal peptides

- Plasmenylethanolamine + H2O <=> 2-Acyl-1-(1-alkenyl)-sn-glycero-3-phosphate + H+ + Aminoethanol in the cytosol. R07385 (EC 3.1.4.4), encoded by dex:HWD60_04795.
Subsystem: Ether lipid metabolism

- Lycopene => gamma-Carotene in the cytosol. Lycopene Beta-Cyclase (EC 5.5.1.19), encoded by ava:Ava_4521.
Subsystem: Carotenoid biosynthesis

- 1,4-Androstadiene-3,17-dione + NADH + O2 + H+ => 9alpha-Hydroxyandrosta-1,4-diene-3,17-dione + H2O + NAD in the cytosol. Androsta-1,4-Diene-3,17-Dione,Nadh:Oxygen Oxidoreductase (9Alpha-Hydroxylating) (EC 1.14.13.142), encoded by gmr:GmarT_59890.
Subsystem: Steroid degradation

- Glu-tRNA(Gln) + H2O + ATP + L-Glutamine <=> Gln-tRNA(Gln) + ADP + Phosphate + L-Glutamate + H+ in the cytosol. Glu-Trna(Gln):L-Glutamine Amido-Ligase(Adp-Forming) (EC 6.3.5.7), encoded by meth:MBMB1_0186.
Subsystem: Aminoacyl-tRNA biosynthesis

- 6 Oxidized-ferredoxins + 3 H2O + H2S <=> 6 Reduced-ferredoxins + 6 H+ + Sulfite in the cytosol. SULFITE-REDUCTASE-FERREDOXIN-RXN (EC 1.8.7.1), no gene assigned.
Subsystem: assimilatory sulfate reduction II

- Pyruvate + L-Aspartate4-semialdehyde => Dihydrodipicolinate + 2 H2O + H+ in the cytosol. L-Aspartate-4-Semialdehyde Hydro-Lyase (Adding Pyruvate And Cyclizing) (EC 4.2.1.52), no gene assigned.
Subsystem: L-lysine biosynthesis I

- 3 H+ + H2S + L-Aspartate4-semialdehyde + 2 Reduced-ferredoxins <=> H2O + Homocysteine + 2 Oxidized-ferredoxins in the cytosol. rxn41427_c (EC 2.8.1.m), no gene assigned.
Subsystem: L-methionine biosynthesis IV (archaea)

- L-Histidine => Urocanate + NH3 in the cytosol. Histidase (EC 4.3.1.3), no gene assigned.
Subsystem: L-histidine degradation I

- Undecaprenyl diphospho N-acetyl-glucosamine + UDP-N-acetyl-D-mannosamine <=> N-Acetyl-beta-D-mannosaminyl-1,4-N-acetyl-D- glucosaminyldiphosphoundecaprenol + UDP in the cytosol. Udp-N-Acetyl-D-Mannosamine:N-Acetyl-Beta-D-Glucosaminyldiphosphoundecaprenol Beta-1,4-N-Acetylmannosaminyltransferase (EC 2.4.1.187), no gene assigned.
Subsystem: poly(ribitol phosphate) wall teichoic acid biosynthesis I (B. subtilis)

- Isopentenyldiphosphate + Farnesyldiphosphate => trans,trans,cis-Geranylgeranyl diphosphate + PPi + H+ in the cytosol. Farnesyl Diphosphate:Isopentenyl Diphosphate Farnesyl Cistransferase (EC 2.5.1.-), no gene assigned.
Subsystem: rubber biosynthesis

- 5-phosphomevalonate + H+ => Isopentenyl phosphate + H2O + CO2 in the cytosol. phosphomevalonate decarboxylase, no gene assigned.
Subsystem: mevalonate pathway II (archaea)

- Nitrite [extracellular] + Nitrate [extracellular] <=> Nitrate [cytosol] + Nitrite [cytosol]. Trans-Rxn0-239.Cp, no gene assigned.
Subsystem: nitrate reduction I (denitrification)

- H2O [extracellular] + ATP [cytosol] + 3 H+ [extracellular] <=> ADP [cytosol] + Phosphate [cytosol] + 4 H+ [cytosol]. ATP phosphohydrolase (H+-transporting) (EC 3.6.3.14, 7.1.2.2), no gene assigned.
Subsystem: ATP biosynthesis

- H2O + H+ + p-Aminophenol <=> NH3 + Quinol in the cytosol. benzene-1,4-diol synthase (EC 3.5.4.-), no gene assigned.
Subsystem: 4-aminophenol degradation

- 2 Fe2+ [extracellular] <=> 2 Fe2+ [cytosol]. RXN-9458.ce, no gene assigned.
Subsystem: iron reduction and absorption

- D-Glucose [extracellular] + H+ [extracellular] <=> D-Glucose [cytosol] + H+ [cytosol]. D-glucose transport in via proton symport, no gene assigned.
Subsystem: 1,3-propanediol biosynthesis (engineered)